# Cardiolipin Biosynthesis CL(i-12:0/17:0/18:2(9Z,11Z)/23:0) (SMP0224663)

Organism: Homo sapiens
Category: Metabolite Pathway / Metabolic

## Summary
Cardiolipin (CL) is an important component of the inner mitochondrial membrane where it constitutes about 20% of the total lipid composition. It is essential for the optimal function of numerous enzymes that are involved in mitochondrial energy metabolism (Wikipedia). Cardiolipin biosynthesis occurs mainly in the mitochondria, but there also exists an alternative synthesis route for CDP-diacylglycerol that takes place in the endoplasmic reticulum. This second route may supplement this pathway. All membrane-localized enzymes are coloured dark green in the image. First, dihydroxyacetone phosphate (or glycerone phosphate) from glycolysis is used by the cytosolic enzyme glycerol-3-phosphate dehydrogenase [NAD(+)] to synthesize sn-glycerol 3-phosphate. Second, the mitochondrial outer membrane enzyme glycerol-3-phosphate acyltransferase esterifies an acyl-group to the sn-1 position of sn-glycerol 3-phosphate to form 1-acyl-sn-glycerol 3-phosphate (lysophosphatidic acid or LPA). Third, the enzyme 1-acyl-sn-glycerol-3-phosphate acyltransferase converts LPA into phosphatidic acid (PA or 1,2-diacyl-sn-glycerol 3-phosphate) by esterifying an acyl-group to the sn-2 position of the glycerol backbone. PA is then transferred to the inner mitochondrial membrane to continue cardiolipin synthesis. Fourth, magnesium-dependent phosphatidate cytidylyltransferase catalyzes the conversion of PA into CDP-diacylglycerol. Fifth, CDP-diacylglycerol--glycerol-3-phosphate 3-phosphatidyltransferase synthesizes phosphatidylglycerophosphate (PGP). Sixth, phosphatidylglycerophosphatase and protein-tyrosine phosphatase dephosphorylates PGP to form phosphatidylglycerol (PG). Last, cardiolipin synthase catalyzes the synthesis of cardiolipin by transferring a phosphatidyl group from a second CDP-diacylglycerol to PG. It requires a divalent metal cation cofactor.

## References
PMID 16678169, PMID 21173190, PMID 22409430, PMID 18238778, PMID 16460752, PMID 24549054, PMID 7772607, PMID 14702039, PMID 17974005